One subsystem of SRR9222373.asm1 (Gibbons-Lab/2021_microbiome_course_data), a genome-scale metabolic model of an organism or community that the file does not name: 5 reactions and 3 genes.
The model file names no subsystems; reactions are grouped by the subsystem or pathway that their identifiers have in BiGG, VMH, KEGG or MetaCyc, so a group may be only a fragment of its pathway.

1. H2CPD
   4-Methyl-2-oxopentanoate + 2 H+ + NADH → (R)-2-hydroxyisocaproate + NAD+  (cytosol)

2. H2CT
   CoA + (R)-2-hydroxyisocaproate → (R)-2-hydroxyisocaproyl-CoA + H2O  (cytosol)
   Genes: k141_27_53

3. H2CD
   (R)-2-hydroxyisocaproyl-CoA + H+ → H2O + 2-Isocaprenoyl-CoA  (cytosol)
   Genes: k141_31_29

4. L2OA
   H+ + 2-Isocaprenoyl-CoA + NADH → 2-Isocaproyl-CoA + NAD+  (cytosol)
   Genes: k141_17_58

5. ICCT
   H2O + 2-Isocaproyl-CoA → CoA + H+ + Isocaproate  (cytosol)
   Genes: k141_27_53

Genes: k141_31_29, k141_27_53, k141_17_58

Subsystem: Leucine Fermentation